A KEGG organism pathway
Organism: Rhizobium binae (Prokaryotes > Bacteria > Alphaproteobacteria > Rhizobium) (part 4 of 10)
Projected from a reference pathway through KEGG orthologs, so not all of it need apply to this organism.

Reaction sequence 55
Step 1: UDP-glucose <=> UDP-glucuronate. UDP-glucose + H2O + 2 NAD+ <=> UDP-glucuronate + 2 NADH + 2 H+ (R00286, EC 1.1.1.22). Catalysed by UDPglucose 6-dehydrogenase: J2J99_16935.
Step 2: UDP-glucuronate <=> UDP-D-xylose. UDP-glucuronate <=> UDP-D-xylose + CO2 (R01384, EC 4.1.1.35). Catalysed by UDP-glucuronate decarboxylase: J2J99_16725, J2J99_00360, J2J99_32975.
Step 3: UDP-D-xylose <=> UDP-L-arabinose. UDP-L-arabinose <=> UDP-D-xylose (R01473, EC 5.1.3.5). Catalysed by UDP-arabinose 4-epimerase: galE (J2J99_00365).

Reaction sequence 56
Step 1: UDP-N-acetyl-alpha-D-glucosamine <=> UDP-2-acetamido-4-dehydro-2,6-dideoxyglucose. UDP-N-acetyl-alpha-D-glucosamine <=> UDP-2-acetamido-4-dehydro-2,6-dideoxyglucose + H2O (R10266, EC 4.2.1.135). Catalysed by UDP-N-acetylglucosamine 4,6-dehydratase: J2J99_33250.
Step 2: UDP-2-acetamido-4-dehydro-2,6-dideoxyglucose <=> UDP-2-acetamido-2,6-dideoxy-alpha-D-glucose. UDP-2-acetamido-4-dehydro-2,6-dideoxyglucose + NADPH + H+ <=> UDP-2-acetamido-2,6-dideoxy-alpha-D-glucose + NADP+ (R12556, EC 1.1.1.426). Catalysed by UDP-N-acetyl-alpha-D-quinovosamine dehydrogenase: J2J99_14985. Alternatively: UDP-2-acetamido-4-dehydro-2,6-dideoxyglucose + NADH + H+ <=> UDP-2-acetamido-2,6-dideoxy-alpha-D-glucose + NAD+ (R12760, EC 1.1.1.426). Catalysed by UDP-N-acetyl-alpha-D-quinovosamine dehydrogenase: J2J99_14985.

Reaction sequence 57
Step 1: L-Serine <=> O-Acetyl-L-serine. L-Serine + Acetyl-CoA <=> O-Acetyl-L-serine + CoA (R00586, EC 2.3.1.30). Catalysed by serine O-acetyltransferase: cysE (J2J99_09890), cysE (J2J99_19240).
Step 2: O-Acetyl-L-serine + Hydrogen sulfide <=> L-Cysteine. O-Acetyl-L-serine + Hydrogen sulfide <=> L-Cysteine + Acetate (R00897, EC 2.5.1.47). Catalysed by cysteine synthase: cysK (J2J99_01830), J2J99_09205.

Reaction sequence 58 (genes listed for only part of it)
Step 1: Dimethylallyl diphosphate + Isopentenyl diphosphate <=> Geranyl diphosphate. Dimethylallyl diphosphate + Isopentenyl diphosphate <=> Diphosphate + Geranyl diphosphate (R01658, EC 2.5.1.1). Catalysed by farnesyl diphosphate synthase: J2J99_21380.
Step 2: Geranyl diphosphate + Isopentenyl diphosphate <=> trans,trans-Farnesyl diphosphate. Geranyl diphosphate + Isopentenyl diphosphate <=> Diphosphate + trans,trans-Farnesyl diphosphate (R02003, EC 2.5.1.10). Catalysed by farnesyl diphosphate synthase: J2J99_21380.
Step 3: trans,trans-Farnesyl diphosphate + Isopentenyl diphosphate <=> Geranylgeranyl diphosphate. Reaction R02061. No gene is listed for this step.

Reaction sequence 59
Step 1: L-Arginine <=> L-Ornithine. L-Arginine + H2O <=> L-Ornithine + Urea (R00551, EC 3.5.3.1). Catalysed by arginase: rocF (J2J99_20415).
Step 2: L-Ornithine <=> Putrescine. L-Ornithine <=> Putrescine + CO2 (R00670, EC 4.1.1.17). Catalysed by ornithine decarboxylase: speC (J2J99_00605), J2J99_19250.

Reaction sequence 60
Step 1: L-Glutamate <=> gamma-L-Glutamyl-L-cysteine. ATP + L-Glutamate + L-Cysteine <=> ADP + Orthophosphate + gamma-L-Glutamyl-L-cysteine (R00894, EC 6.3.2.2). Catalysed by glutamate---cysteine ligase: J2J99_04235.
Step 2: gamma-L-Glutamyl-L-cysteine <=> Glutathione. ATP + gamma-L-Glutamyl-L-cysteine + Glycine <=> ADP + Orthophosphate + Glutathione (R00497, EC 6.3.2.3). Catalysed by glutathione synthase: gshB (J2J99_01815).

Reaction sequence 61
Step 1: Acetyl-CoA <=> Acetyl phosphate. Acetyl-CoA + Orthophosphate <=> CoA + Acetyl phosphate (R00230, EC 2.3.1.8). Catalysed by phosphate acetyltransferase: J2J99_13900.
Step 2: Acetyl phosphate <=> Acetate. ATP + Acetate <=> ADP + Acetyl phosphate (R00315, EC 2.7.2.1). Catalysed by acetate kinase: J2J99_13895, J2J99_17895, J2J99_17965.

Reaction sequence 62
Step 1: (S)-Malate <=> Pyruvate + CO2. (S)-Malate + NADP+ <=> Pyruvate + CO2 + NADPH + H+ (R00216, EC 1.1.1.40). Catalysed by malate dehydrogenase (oxaloacetate-decarboxylating)(NADP+): J2J99_02165, J2J99_12280.
Step 2: Pyruvate <=> Phosphoenolpyruvate. ATP + Pyruvate + Orthophosphate <=> AMP + Phosphoenolpyruvate + Diphosphate (R00206, EC 2.7.9.1). Catalysed by pyruvate, orthophosphate dikinase: J2J99_05300.

Reaction sequence 63
Step 1: Starch <=> D-Glucose 1-phosphate. Starch + Orthophosphate <=> Amylose + D-Glucose 1-phosphate (R02111, EC 2.4.1.1). Catalysed by glycogen phosphorylase: J2J99_19055; 4-alpha-glucanotransferase: malQ (J2J99_24215); glycogen debranching enzyme: glgX (J2J99_19080).
Step 2: D-Glucose 1-phosphate <=> D-Glucose 6-phosphate (R08639, EC 5.4.2.2). Catalysed by phosphoglucomutase: J2J99_19075.

Reaction sequence 64
Step 1: L-Proline <=> (S)-1-Pyrroline-5-carboxylate. L-Proline + Quinone <=> (S)-1-Pyrroline-5-carboxylate + Hydroquinone (R01253, EC 1.5.5.2). Catalysed by RHH-type transcriptional regulator, proline utilization regulon repressor / proline dehydrogenase / delta 1-pyrroline-5-carboxylate dehydrogenase: putA (J2J99_23725).
Step 2: (S)-1-Pyrroline-5-carboxylate <=> L-Glutamate 5-semialdehyde. L-Glutamate 5-semialdehyde <=> (S)-1-Pyrroline-5-carboxylate + H2O (R03314). Non-enzymatic.
Step 3: L-Glutamate 5-semialdehyde <=> L-Glutamate. L-Glutamate 5-semialdehyde + NADP+ + H2O <=> L-Glutamate + NADPH + H+ (R13148, EC 1.2.1.88). Catalysed by RHH-type transcriptional regulator, proline utilization regulon repressor / proline dehydrogenase / delta 1-pyrroline-5-carboxylate dehydrogenase: putA.

Reaction sequence 65
Step 1: GDP-mannose <=> GDP-4-dehydro-6-deoxy-D-mannose. GDP-mannose <=> GDP-4-dehydro-6-deoxy-D-mannose + H2O (R00888, EC 4.2.1.47). Catalysed by GDPmannose 4,6-dehydratase: gmd (J2J99_04125), gmd (J2J99_33025).
Step 2: GDP-4-dehydro-6-deoxy-D-mannose <=> GDP-L-fucose. GDP-L-fucose + NADP+ <=> GDP-4-dehydro-6-deoxy-D-mannose + NADPH + H+ (R05692, EC 1.1.1.271). Catalysed by GDP-L-fucose synthase: J2J99_04130.

Reaction sequence 66 (genes listed for only part of it)
Step 1: Palmitoyl-CoA <=> trans-Hexadec-2-enoyl-CoA. Palmitoyl-CoA + FAD <=> trans-Hexadec-2-enoyl-CoA + FADH2 (R01279, EC 1.3.8.7). Catalysed by acyl-CoA dehydrogenase: J2J99_21570, J2J99_26480, J2J99_30460.
Step 2: trans-Hexadec-2-enoyl-CoA <=> (S)-3-Hydroxyhexadecanoyl-CoA. (S)-3-Hydroxyhexadecanoyl-CoA <=> trans-Hexadec-2-enoyl-CoA + H2O (R04738, EC 4.2.1.17). Catalysed by enoyl-CoA hydratase: J2J99_01980; 3-hydroxyacyl-CoA dehydrogenase / enoyl-CoA hydratase / 3-hydroxybutyryl-CoA epimerase: J2J99_02935.
Step 3: (S)-3-Hydroxyhexadecanoyl-CoA <=> 3-Oxopalmitoyl-CoA. (S)-3-Hydroxyhexadecanoyl-CoA + NAD+ <=> 3-Oxopalmitoyl-CoA + NADH + H+ (R04737, EC 1.1.1.35). Catalysed by 3-hydroxyacyl-CoA dehydrogenase / enoyl-CoA hydratase / 3-hydroxybutyryl-CoA epimerase: J2J99_02935.
Step 4: 3-Oxopalmitoyl-CoA <=> Tetradecanoyl-CoA + Acetyl-CoA. Reaction R03991. No gene is listed for this step.
Step 5: Tetradecanoyl-CoA <=> trans-Tetradec-2-enoyl-CoA. Tetradecanoyl-CoA + FAD <=> trans-Tetradec-2-enoyl-CoA + FADH2 (R03990, EC 1.3.8.7). Catalysed by acyl-CoA dehydrogenase: J2J99_21570, J2J99_26480, J2J99_30460.
Step 6: trans-Tetradec-2-enoyl-CoA <=> (S)-3-Hydroxytetradecanoyl-CoA. (S)-3-Hydroxytetradecanoyl-CoA <=> trans-Tetradec-2-enoyl-CoA + H2O (R04740, EC 4.2.1.17). Catalysed by enoyl-CoA hydratase: J2J99_01980; 3-hydroxyacyl-CoA dehydrogenase / enoyl-CoA hydratase / 3-hydroxybutyryl-CoA epimerase: J2J99_02935.
Step 7: (S)-3-Hydroxytetradecanoyl-CoA <=> 3-Oxotetradecanoyl-CoA. (S)-3-Hydroxytetradecanoyl-CoA + NAD+ <=> 3-Oxotetradecanoyl-CoA + NADH (R04739, EC 1.1.1.35). Catalysed by 3-hydroxyacyl-CoA dehydrogenase / enoyl-CoA hydratase / 3-hydroxybutyryl-CoA epimerase: J2J99_02935.
Step 8: 3-Oxotetradecanoyl-CoA <=> Lauroyl-CoA + Acetyl-CoA. Reaction R03858. No gene is listed for this step.
Step 9: Lauroyl-CoA <=> 2-trans-Dodecenoyl-CoA. Lauroyl-CoA + FAD <=> 2-trans-Dodecenoyl-CoA + FADH2 (R03857, EC 1.3.8.7). Catalysed by acyl-CoA dehydrogenase: J2J99_21570, J2J99_26480, J2J99_30460.
Step 10: 2-trans-Dodecenoyl-CoA <=> (S)-3-Hydroxydodecanoyl-CoA. (S)-3-Hydroxydodecanoyl-CoA <=> 2-trans-Dodecenoyl-CoA + H2O (R04170, EC 4.2.1.17). Catalysed by enoyl-CoA hydratase: J2J99_01980; 3-hydroxyacyl-CoA dehydrogenase / enoyl-CoA hydratase / 3-hydroxybutyryl-CoA epimerase: J2J99_02935.
Step 11: (S)-3-Hydroxydodecanoyl-CoA <=> 3-Oxododecanoyl-CoA. (S)-3-Hydroxydodecanoyl-CoA + NAD+ <=> 3-Oxododecanoyl-CoA + NADH + H+ (R04741, EC 1.1.1.35). Catalysed by 3-hydroxyacyl-CoA dehydrogenase / enoyl-CoA hydratase / 3-hydroxybutyryl-CoA epimerase: J2J99_02935.
Step 12: 3-Oxododecanoyl-CoA <=> Decanoyl-CoA + Acetyl-CoA. Reaction R04742. No gene is listed for this step.
Step 13: Decanoyl-CoA <=> trans-Dec-2-enoyl-CoA. Decanoyl-CoA + FAD <=> trans-Dec-2-enoyl-CoA + FADH2 (R04754, EC 1.3.8.7). Catalysed by acyl-CoA dehydrogenase: J2J99_21570, J2J99_26480, J2J99_30460.
Step 14: trans-Dec-2-enoyl-CoA <=> (S)-Hydroxydecanoyl-CoA. (S)-Hydroxydecanoyl-CoA <=> trans-Dec-2-enoyl-CoA + H2O (R04744, EC 4.2.1.17). Catalysed by enoyl-CoA hydratase: J2J99_01980; 3-hydroxyacyl-CoA dehydrogenase / enoyl-CoA hydratase / 3-hydroxybutyryl-CoA epimerase: J2J99_02935.
Step 15: (S)-Hydroxydecanoyl-CoA <=> 3-Oxodecanoyl-CoA. Reaction R04743. No gene is listed for this step.
Step 16: 3-Oxodecanoyl-CoA <=> Octanoyl-CoA + Acetyl-CoA. Reaction R03778. No gene is listed for this step.
Step 17: Octanoyl-CoA <=> trans-Oct-2-enoyl-CoA. Octanoyl-CoA + FAD <=> trans-Oct-2-enoyl-CoA + FADH2 (R03777, EC 1.3.8.7). Catalysed by acyl-CoA dehydrogenase: J2J99_21570, J2J99_26480, J2J99_30460.
Step 18: trans-Oct-2-enoyl-CoA <=> (S)-3-Hydroxyoctanoyl-CoA. (S)-3-Hydroxyoctanoyl-CoA <=> trans-Oct-2-enoyl-CoA + H2O (R04746, EC 4.2.1.17). Catalysed by enoyl-CoA hydratase: J2J99_01980; 3-hydroxyacyl-CoA dehydrogenase / enoyl-CoA hydratase / 3-hydroxybutyryl-CoA epimerase: J2J99_02935.
Step 19: (S)-3-Hydroxyoctanoyl-CoA <=> 3-Oxooctanoyl-CoA. (S)-3-Hydroxyoctanoyl-CoA + NAD+ <=> 3-Oxooctanoyl-CoA + NADH + H+ (R04745, EC 1.1.1.35). Catalysed by 3-hydroxyacyl-CoA dehydrogenase / enoyl-CoA hydratase / 3-hydroxybutyryl-CoA epimerase: J2J99_02935.
Step 20: 3-Oxooctanoyl-CoA <=> Hexanoyl-CoA + Acetyl-CoA. Reaction R04747. No gene is listed for this step.
Step 21: Hexanoyl-CoA <=> trans-Hex-2-enoyl-CoA. Hexanoyl-CoA + FAD <=> trans-Hex-2-enoyl-CoA + FADH2 (R04751, EC 1.3.8.1, 1.3.8.7). Catalysed by butyryl-CoA dehydrogenase: J2J99_24675; acyl-CoA dehydrogenase: J2J99_21570, J2J99_26480, J2J99_30460.
Step 22: trans-Hex-2-enoyl-CoA <=> (S)-Hydroxyhexanoyl-CoA. (S)-Hydroxyhexanoyl-CoA <=> trans-Hex-2-enoyl-CoA + H2O (R04749, EC 4.2.1.17). Catalysed by enoyl-CoA hydratase: J2J99_01980; 3-hydroxyacyl-CoA dehydrogenase / enoyl-CoA hydratase / 3-hydroxybutyryl-CoA epimerase: J2J99_02935.
Step 23: (S)-Hydroxyhexanoyl-CoA <=> 3-Oxohexanoyl-CoA. (S)-Hydroxyhexanoyl-CoA + NAD+ <=> 3-Oxohexanoyl-CoA + NADH + H+ (R04748, EC 1.1.1.35). Catalysed by 3-hydroxyacyl-CoA dehydrogenase / enoyl-CoA hydratase / 3-hydroxybutyryl-CoA epimerase: J2J99_02935.
Step 24: 3-Oxohexanoyl-CoA <=> Butanoyl-CoA + Acetyl-CoA. Acetyl-CoA + Butanoyl-CoA <=> CoA + 3-Oxohexanoyl-CoA (R01177, EC 2.3.1.9). Catalysed by acetyl-CoA C-acetyltransferase: J2J99_02925, J2J99_21415, J2J99_23140, J2J99_24670, J2J99_30780.
Step 25: Butanoyl-CoA <=> Crotonoyl-CoA. Butanoyl-CoA + FAD <=> FADH2 + Crotonoyl-CoA (R01175, EC 1.3.8.1, 1.3.8.7). Catalysed by butyryl-CoA dehydrogenase: J2J99_24675; acyl-CoA dehydrogenase: J2J99_21570, J2J99_26480, J2J99_30460.
Step 26: Crotonoyl-CoA <=> (S)-3-Hydroxybutanoyl-CoA. (S)-3-Hydroxybutanoyl-CoA <=> Crotonoyl-CoA + H2O (R03026, EC 4.2.1.150, 4.2.1.17). Catalysed by enoyl-CoA hydratase: J2J99_01980; short-chain-enoyl-CoA hydratase: J2J99_08830; 3-hydroxyacyl-CoA dehydrogenase / enoyl-CoA hydratase / 3-hydroxybutyryl-CoA epimerase: J2J99_02935.
Step 27: (S)-3-Hydroxybutanoyl-CoA <=> Acetoacetyl-CoA. (S)-3-Hydroxybutanoyl-CoA + NAD+ <=> Acetoacetyl-CoA + NADH + H+ (R01975, EC 1.1.1.35). Catalysed by 3-hydroxyacyl-CoA dehydrogenase / enoyl-CoA hydratase / 3-hydroxybutyryl-CoA epimerase: J2J99_02935.
Step 28: Acetoacetyl-CoA <=> Acetyl-CoA. 2 Acetyl-CoA <=> CoA + Acetoacetyl-CoA (R00238, EC 2.3.1.9). Catalysed by acetyl-CoA C-acetyltransferase: J2J99_02925, J2J99_21415, J2J99_23140, J2J99_24670, J2J99_30780.

Reaction sequence 67 (genes listed for only part of it)
Step 1: Uroporphyrinogen III <=> Precorrin 2. Reaction R03194 (cobA), as in step 1 of reaction sequence 7.
Step 2: Precorrin 2 <=> Sirohydrochlorin. Precorrin 2 + NAD+ <=> Sirohydrochlorin + NADH + H+ (R03947, EC 1.3.1.76). Catalysed by uroporphyrin-III C-methyltransferase / precorrin-2 dehydrogenase / sirohydrochlorin ferrochelatase: cobA.
Step 3: Sirohydrochlorin <=> Cobalt-sirohydrochlorin. Reaction R05807. No gene is listed for this step.
Step 4: Cobalt-sirohydrochlorin <=> Cobalt-factor III. Cobalt-sirohydrochlorin + S-Adenosyl-L-methionine <=> Cobalt-factor III + S-Adenosyl-L-homocysteine (R05808, EC 2.1.1.151). Catalysed by precorrin-2/cobalt-factor-2 C20-methyltransferase: J2J99_29205.
Step 5: Cobalt-factor III <=> Cobalt-precorrin 4. S-Adenosyl-L-methionine + Cobalt-factor III + Reduced acceptor <=> S-Adenosyl-L-homocysteine + Cobalt-precorrin 4 + Acceptor (R11580, EC 2.1.1.272). Catalysed by precorrin-3B C17-methyltransferase / cobalt-factor III methyltransferase: J2J99_29200.
Step 6: Cobalt-precorrin 4 <=> Cobalt-precorrin 5A. Cobalt-precorrin 4 + S-Adenosyl-L-methionine <=> Cobalt-precorrin 5A + S-Adenosyl-L-homocysteine (R05810, EC 2.1.1.271). Catalysed by precorrin-4/cobalt-precorrin-4 C11-methyltransferase: cobM.
Step 7: Cobalt-precorrin 5A <=> Cobalt-precorrin 5B. Cobalt-precorrin 5A + H2O <=> Cobalt-precorrin 5B + Acetaldehyde (R07772, EC 3.7.1.12). Catalysed by cobalt-precorrin 5A hydrolase: J2J99_12950.
Step 8: Cobalt-precorrin 5B <=> Cobalt-precorrin 6. Reaction R07773. No gene is listed for this step.
Step 9: Cobalt-precorrin 6 <=> Cobalt-dihydro-precorrin 6. Cobalt-precorrin 6 + NADH + H+ <=> Cobalt-dihydro-precorrin 6 + NAD+ (R05812, EC 1.3.1.106). Catalysed by precorrin-6A/cobalt-precorrin-6A reductase: J2J99_29195.
Step 10: Cobalt-dihydro-precorrin 6 <=> Cobalt-precorrin 7. Cobalt-dihydro-precorrin 6 + S-Adenosyl-L-methionine <=> Cobalt-precorrin 7 + S-Adenosyl-L-homocysteine + CO2 (R07774, EC 2.1.1.196). Catalysed by precorrin-6B C5,15-methyltransferase / cobalt-precorrin-6B C5,C15-methyltransferase: cbiE.
Step 11: Cobalt-precorrin 7 <=> Cobalt-precorrin 8. Cobalt-precorrin 7 + S-Adenosyl-L-methionine <=> Cobalt-precorrin 8 + S-Adenosyl-L-homocysteine (R07775, EC 2.1.1.289). Catalysed by precorrin-6B C5,15-methyltransferase / cobalt-precorrin-6B C5,C15-methyltransferase: cbiE.
Step 12: Cobalt-precorrin 8 <=> Cobyrinate (R05814, EC 5.4.99.60). Catalysed by precorrin-8X/cobalt-precorrin-8 methylmutase: J2J99_29210.
Step 13: Cobyrinate <=> Cob(II)yrinate a,c diamide. Cobyrinate + 2 L-Glutamine + 2 ATP + 2 H2O <=> Cob(II)yrinate a,c diamide + 2 L-Glutamate + 2 ADP + 2 Orthophosphate (R05815, EC 6.3.5.11). Catalysed by cobyrinic acid a,c-diamide synthase: J2J99_12935.

Reaction sequence 68 (genes listed for only part of it)
Step 1: Acetyl-CoA <=> Pyruvate. Reaction R01196 or R10866. No gene is listed for this step.
Step 2: Pyruvate <=> Phosphoenolpyruvate. ATP + Pyruvate + H2O <=> AMP + Phosphoenolpyruvate + Orthophosphate (R00199, EC 2.7.9.2). Catalysed by pyruvate, water dikinase: ppsA (J2J99_28495). Alternatively: Reaction R00206 (J2J99_05300), as in step 2 of reaction sequence 62.
Step 3: Phosphoenolpyruvate <=> Oxaloacetate. Reaction R00345. No gene is listed for this step.
  Alternative to steps 2-3: Pyruvate <=> Oxaloacetate. ATP + Pyruvate + HCO3- <=> ADP + Orthophosphate + Oxaloacetate (R00344, EC 6.4.1.1). Catalysed by pyruvate carboxylase: pyc (J2J99_21335).
Step 4: Oxaloacetate <=> (S)-Malate. Reaction R00342 (mdh), as in step 10 of reaction sequence 4.
Step 5: (S)-Malate <=> Fumarate. Reaction R01082 (J2J99_12400, fumC), as in step 9 of reaction sequence 4.
Step 6: Fumarate <=> Succinate. Reaction R02164 (J2J99_20675, J2J99_20670, sdhC, sdhD), as in step 8 of reaction sequence 4.
Step 7: Succinate <=> Succinyl-CoA. Reaction R00405 (sucD, sucC), as in step 7 of reaction sequence 4.
Step 8: Succinyl-CoA <=> 2-Oxoglutarate. Reaction R01197. No gene is listed for this step.
Step 9: 2-Oxoglutarate <=> Isocitrate. Reaction R00267 (J2J99_12095, J2J99_30405), as in step 3 of reaction sequence 4.
Step 10: Isocitrate <=> cis-Aconitate. Reaction R01900 (acnA), as in step 2 of reaction sequence 4.
Step 11: cis-Aconitate <=> Citrate. Reaction R01325 (acnA), as in step 2 of reaction sequence 4.
Step 12: Citrate <=> (3S)-Citryl-CoA. Reaction R01322. No gene is listed for this step.
Step 13: (3S)-Citryl-CoA <=> Oxaloacetate + Acetyl-CoA. Reaction R00354. No gene is listed for this step.

Reaction sequence 69 (genes listed for only part of it)
Step 1: CO2 + D-Ribulose 1,5-bisphosphate <=> 3-Phospho-D-glycerate. Reaction R00024. No gene is listed for this step.
Step 2: 3-Phospho-D-glycerate <=> 3-Phospho-D-glyceroyl phosphate. Reaction R01512 (J2J99_18550), as in step 3 of reaction sequence 19.
Step 3: 3-Phospho-D-glyceroyl phosphate <=> D-Glyceraldehyde 3-phosphate. Reaction R01061 (gap), as in step 2 of reaction sequence 19.
Step 4: D-Glyceraldehyde 3-phosphate <=> Glycerone phosphate. Reaction R01015 (J2J99_11430), as in step 1 of reaction sequence 19.
Step 5: D-Glyceraldehyde 3-phosphate + Glycerone phosphate <=> D-Fructose 1,6-bisphosphate. D-Fructose 1,6-bisphosphate <=> Glycerone phosphate + D-Glyceraldehyde 3-phosphate (R01068, EC 4.1.2.13). Catalysed by fructose-bisphosphate aldolase, class I: J2J99_18555.
Step 6: D-Fructose 1,6-bisphosphate <=> D-Fructose 6-phosphate. Reaction R00762. No gene is listed for this step.
Step 7: D-Fructose 6-phosphate + D-Glyceraldehyde 3-phosphate <=> D-Erythrose 4-phosphate + D-Xylulose 5-phosphate. Reaction R01067 (J2J99_12470, J2J99_12475, tkt), as in step 8 of reaction sequence 3.
Step 8: D-Erythrose 4-phosphate + Glycerone phosphate <=> Sedoheptulose 1,7-bisphosphate. Sedoheptulose 1,7-bisphosphate <=> Glycerone phosphate + D-Erythrose 4-phosphate (R01829, EC 4.1.2.13). Catalysed by fructose-bisphosphate aldolase, class I: J2J99_18555.
Step 9: From the product of step 7: D-Erythrose 4-phosphate + D-Fructose 6-phosphate <=> Sedoheptulose 7-phosphate + D-Glyceraldehyde 3-phosphate. Reaction R08575 (tal), as in step 7 of reaction sequence 3.
Step 10: From the product of step 8: Sedoheptulose 1,7-bisphosphate <=> Sedoheptulose 7-phosphate. Reaction R01845. No gene is listed for this step.
Step 11: Sedoheptulose 7-phosphate + D-Glyceraldehyde 3-phosphate <=> D-Ribose 5-phosphate + D-Xylulose 5-phosphate. Reaction R01641 (J2J99_12470, J2J99_12475, tkt), as in step 6 of reaction sequence 3.
Step 12: D-Ribose 5-phosphate <=> D-Ribulose 5-phosphate. Reaction R01056 (rpiA), as in step 5 of reaction sequence 3.
Step 13: From the product of step 11: D-Xylulose 5-phosphate <=> D-Ribulose 5-phosphate. Reaction R01529 (J2J99_11905), as in step 4 of reaction sequence 3.
Step 14: D-Ribulose 5-phosphate <=> D-Ribulose 1,5-bisphosphate. Reaction R01523. No gene is listed for this step.

Reaction sequence 70 (genes listed for only part of it)
Step 1: L-Glutamate <=> L-Glutamyl-tRNA(Glu). tRNA(Glu) + L-Glutamate + ATP <=> L-Glutamyl-tRNA(Glu) + Diphosphate + AMP (R05578, EC 6.1.1.17). Catalysed by glutamyl-tRNA synthetase: J2J99_19390.
Step 2: L-Glutamyl-tRNA(Glu) <=> (S)-4-Amino-5-oxopentanoate. Reaction R04109. No gene is listed for this step.
Step 3: (S)-4-Amino-5-oxopentanoate <=> 5-Aminolevulinate. Reaction R02272. No gene is listed for this step.
Step 4: 5-Aminolevulinate <=> Porphobilinogen. 2 5-Aminolevulinate <=> Porphobilinogen + 2 H2O (R00036, EC 4.2.1.24). Catalysed by porphobilinogen synthase: hemB (J2J99_07740).
Step 5: Porphobilinogen <=> Hydroxymethylbilane. 4 Porphobilinogen + H2O <=> Hydroxymethylbilane + 4 Ammonia (R00084, EC 2.5.1.61). Catalysed by hydroxymethylbilane synthase: hemC (J2J99_20775).
Step 6: Hydroxymethylbilane <=> Uroporphyrinogen III. Hydroxymethylbilane <=> Uroporphyrinogen III + H2O (R03165, EC 4.2.1.75). Catalysed by uroporphyrinogen-III synthase: J2J99_20780.
Step 7: Uroporphyrinogen III <=> Coproporphyrinogen III. Uroporphyrinogen III <=> Coproporphyrinogen III + 4 CO2 (R03197, EC 4.1.1.37). Catalysed by uroporphyrinogen decarboxylase: J2J99_00005.
Step 8: Coproporphyrinogen III <=> Protoporphyrinogen IX. Coproporphyrinogen III + Oxygen <=> Protoporphyrinogen IX + 2 CO2 + 2 H2O (R03220, EC 1.3.3.3). Catalysed by coproporphyrinogen III oxidase: hemF (J2J99_15980). Alternatively: Coproporphyrinogen III + 2 S-Adenosyl-L-methionine <=> Protoporphyrinogen IX + 2 CO2 + 2 L-Methionine + 2 5'-Deoxyadenosine (R06895, EC 1.3.98.3). Catalysed by oxygen-independent coproporphyrinogen III oxidase: hemN (J2J99_26320).
Step 9: Protoporphyrinogen IX <=> Protoporphyrin. Protoporphyrinogen IX + 3 Acceptor <=> Protoporphyrin + 3 Reduced acceptor (R12605, EC 1.3.99.-). Catalysed by protoporphyrinogen IX oxidase: hemJ (J2J99_21970), J2J99_25215.
Step 10: Protoporphyrin <=> Heme. Protoporphyrin + Fe2+ <=> Heme + 2 H+ (R00310, EC 4.98.1.1). Catalysed by protoporphyrin/coproporphyrin ferrochelatase: J2J99_18855.

Reaction sequence 71 (genes listed for only part of it)
Step 1: Cob(II)yrinate a,c diamide <=> Adenosyl cobyrinate a,c diamide. 2 ATP + 2 Cob(II)yrinate a,c diamide + [Reduced NADPH---hemoprotein reductase] <=> 2 Triphosphate + 2 Adenosyl cobyrinate a,c diamide + [Oxidized NADPH---hemoprotein reductase] (R12184, EC 2.5.1.17). Catalysed by cob(I)alamin adenosyltransferase: J2J99_20090; cob(I)alamin adenosyltransferase: cobO (J2J99_12970).
Step 2: Adenosyl cobyrinate a,c diamide <=> Adenosyl cobyrinate hexaamide. Adenosyl cobyrinate a,c diamide + 4 L-Glutamine + 4 ATP + 4 H2O <=> Adenosyl cobyrinate hexaamide + 4 L-Glutamate + 4 Orthophosphate + 4 ADP (R05225, EC 6.3.5.10). Catalysed by adenosylcobyric acid synthase: J2J99_13005.
Step 3: Adenosyl cobyrinate hexaamide <=> Adenosyl cobinamide. ATP + Adenosyl cobyrinate hexaamide + (R)-1-Aminopropan-2-ol <=> ADP + Orthophosphate + Adenosyl cobinamide (R07302, EC 6.3.1.10). Catalysed by cobalamin biosynthesis protein CobC: J2J99_12930; adenosylcobinamide-phosphate synthase: J2J99_12925.
Step 4: Adenosyl cobinamide <=> Adenosyl cobinamide phosphate. Adenosyl cobinamide + ATP <=> Adenosyl cobinamide phosphate + ADP (R05221, EC 2.7.1.156). Catalysed by adenosylcobinamide kinase / adenosylcobinamide-phosphate guanylyltransferase: cobU (J2J99_12985). Alternatively: Adenosyl cobinamide + GTP <=> Adenosyl cobinamide phosphate + GDP (R06558, EC 2.7.1.156). Catalysed by adenosylcobinamide kinase / adenosylcobinamide-phosphate guanylyltransferase: cobU.
  Alternative to steps 3-4: Adenosyl cobyrinate hexaamide <=> Adenosyl cobinamide phosphate. Adenosyl cobyrinate hexaamide + D-1-Aminopropan-2-ol O-phosphate + ATP <=> Adenosyl cobinamide phosphate + ADP + Orthophosphate (R06529, EC 6.3.1.10). Catalysed by cobalamin biosynthesis protein CobC: J2J99_12930; adenosylcobinamide-phosphate synthase: J2J99_12925.
Step 5: Adenosyl cobinamide phosphate <=> Adenosine-GDP-cobinamide. Adenosyl cobinamide phosphate + GTP <=> Adenosine-GDP-cobinamide + Diphosphate (R05222, EC 2.7.7.62). Catalysed by adenosylcobinamide kinase / adenosylcobinamide-phosphate guanylyltransferase: cobU.
Step 6: New starting compound: Dimethylbenzimidazole <=> N1-(5-Phospho-alpha-D-ribosyl)-5,6-dimethylbenzimidazole. Nicotinate D-ribonucleotide + Dimethylbenzimidazole <=> Nicotinate + N1-(5-Phospho-alpha-D-ribosyl)-5,6-dimethylbenzimidazole + H+ (R04148, EC 2.4.2.21). Catalysed by nicotinate-nucleotide--dimethylbenzimidazole phosphoribosyltransferase: cobT (J2J99_12740).
Step 7: N1-(5-Phospho-alpha-D-ribosyl)-5,6-dimethylbenzimidazole <=> alpha-Ribazole. Reaction R04594. No gene is listed for this step.
Step 8: Adenosine-GDP-cobinamide + alpha-Ribazole <=> Cobamide coenzyme. Cobamide coenzyme + GMP <=> Adenosine-GDP-cobinamide + alpha-Ribazole (R05223, EC 2.7.8.26). Catalysed by adenosylcobinamide-GDP ribazoletransferase: J2J99_12745.

Reaction sequence 72 (genes listed for only part of it)
Step 1: GTP <=> 2,5-Diamino-6-(5-phospho-D-ribosylamino)pyrimidin-4(3H)-one. GTP + 4 H2O <=> Formate + 2,5-Diamino-6-(5-phospho-D-ribosylamino)pyrimidin-4(3H)-one + 2 Orthophosphate (R00425, EC 3.5.4.25). Catalysed by 3,4-dihydroxy 2-butanone 4-phosphate synthase / GTP cyclohydrolase II: ribB (J2J99_04920).
Step 2: 2,5-Diamino-6-(5-phospho-D-ribosylamino)pyrimidin-4(3H)-one <=> 5-Amino-6-(5'-phosphoribosylamino)uracil. 2,5-Diamino-6-(5-phospho-D-ribosylamino)pyrimidin-4(3H)-one + H2O <=> 5-Amino-6-(5'-phosphoribosylamino)uracil + Ammonia (R03459, EC 3.5.4.26). Catalysed by diaminohydroxyphosphoribosylaminopyrimidine deaminase / 5-amino-6-(5-phosphoribosylamino)uracil reductase: ribD (J2J99_07770).
Step 3: 5-Amino-6-(5'-phosphoribosylamino)uracil <=> 5-Amino-6-(5'-phospho-D-ribitylamino)uracil. 5-Amino-6-(5'-phospho-D-ribitylamino)uracil + NADP+ <=> 5-Amino-6-(5'-phosphoribosylamino)uracil + NADPH + H+ (R03458, EC 1.1.1.193). Catalysed by diaminohydroxyphosphoribosylaminopyrimidine deaminase / 5-amino-6-(5-phosphoribosylamino)uracil reductase: ribD.
Step 4: 5-Amino-6-(5'-phospho-D-ribitylamino)uracil <=> 5-Amino-6-(1-D-ribitylamino)uracil. Reaction R07280. No gene is listed for this step.
Step 5: New starting compound: D-Ribulose 5-phosphate <=> L-3,4-Dihydroxybutan-2-one 4-phosphate. D-Ribulose 5-phosphate <=> L-3,4-Dihydroxybutan-2-one 4-phosphate + Formate (R07281, EC 4.1.99.12). Catalysed by 3,4-dihydroxy 2-butanone 4-phosphate synthase / GTP cyclohydrolase II: ribB.
Step 6: 5-Amino-6-(1-D-ribitylamino)uracil + L-3,4-Dihydroxybutan-2-one 4-phosphate <=> 6,7-Dimethyl-8-(D-ribityl)lumazine. 5-Amino-6-(1-D-ribitylamino)uracil + L-3,4-Dihydroxybutan-2-one 4-phosphate <=> 6,7-Dimethyl-8-(D-ribityl)lumazine + 2 H2O + Orthophosphate (R04457, EC 2.5.1.78). Catalysed by 6,7-dimethyl-8-ribityllumazine synthase: J2J99_07850, J2J99_14205.
Step 7: 6,7-Dimethyl-8-(D-ribityl)lumazine <=> Riboflavin. 2 6,7-Dimethyl-8-(D-ribityl)lumazine <=> Riboflavin + 5-Amino-6-(1-D-ribitylamino)uracil (R00066, EC 2.5.1.9). Catalysed by riboflavin synthase: J2J99_07775.
Step 8: Riboflavin <=> FMN. ATP + Riboflavin <=> ADP + FMN (R00549, EC 2.7.1.26). Catalysed by riboflavin kinase / FMN adenylyltransferase: J2J99_04385.
Step 9: FMN <=> FAD. ATP + FMN <=> Diphosphate + FAD (R00161, EC 2.7.7.2). Catalysed by riboflavin kinase / FMN adenylyltransferase: J2J99_04385.

Reaction sequence 73
Step 1: UDP-N-acetyl-alpha-D-glucosamine <=> UDP-3-O-(3-hydroxytetradecanoyl)-N-acetylglucosamine. (3R)-3-Hydroxytetradecanoyl-[acyl-carrier protein] + UDP-N-acetyl-alpha-D-glucosamine <=> Acyl-carrier protein + UDP-3-O-(3-hydroxytetradecanoyl)-N-acetylglucosamine (R04567, EC 2.3.1.129). Catalysed by UDP-N-acetylglucosamine acyltransferase: lpxA (J2J99_10065).
Step 2: UDP-3-O-(3-hydroxytetradecanoyl)-N-acetylglucosamine <=> UDP-3-O-(3-hydroxytetradecanoyl)-D-glucosamine. UDP-3-O-(3-hydroxytetradecanoyl)-N-acetylglucosamine + H2O <=> UDP-3-O-(3-hydroxytetradecanoyl)-D-glucosamine + Acetate (R04587, EC 3.5.1.108). Catalysed by UDP-3-O-[3-hydroxymyristoyl] N-acetylglucosamine deacetylase: J2J99_14960.
Step 3: UDP-3-O-(3-hydroxytetradecanoyl)-D-glucosamine <=> UDP-2,3-bis(3-hydroxytetradecanoyl)glucosamine. UDP-3-O-(3-hydroxytetradecanoyl)-D-glucosamine + (3R)-3-Hydroxytetradecanoyl-[acyl-carrier protein] <=> UDP-2,3-bis(3-hydroxytetradecanoyl)glucosamine + Acyl-carrier protein (R04550, EC 2.3.1.191). Catalysed by UDP-3-O-[3-hydroxymyristoyl] glucosamine N-acyltransferase: lpxD (J2J99_10055).
Step 4: UDP-2,3-bis(3-hydroxytetradecanoyl)glucosamine <=> Lipid X. UDP-2,3-bis(3-hydroxytetradecanoyl)glucosamine + H2O <=> UMP + Lipid X (R04549, EC 3.6.1.54). Catalysed by UDP-2,3-diacylglucosamine hydrolase: J2J99_10070.

The pathway described above: Metabolic pathways - Rhizobium binae
KEGG pathway rbq01100
